Degradation of flavonoids - Listeria monocytogenes La111 (serotype 1/2a)
KEGG pathway lmoe00946
Organism: Listeria monocytogenes La111 (serotype 1/2a) (Prokaryotes > Bacteria > Bacilli > Listeria)
The steps and any description are KEGG's general ones. This genome's genes are matched to them by orthology.
Class: Metabolism > Biosynthesis of other secondary metabolites

Flavonoids are polyphenolic compounds with the C6-C3-C6 skeleton structure. Natural flavonoids, including their O-glycoside and C-glycoside forms, are synthesized as plant secondary metabolites and thus ubiquitously found in foods of plant origin. Because of the potential health benefits of dietary flavonoids, there has been much interest in characterizing the involvement of gut microbiome and identifying key metabolites and their interactions. For example, equol metabolized from soy products is known to have estrogenic activity.

Reactions
- Daidzin => Daidzein. Daidzin + H2O <=> Daidzein + beta-D-Glucose (R13051, EC 3.2.1.21). Catalysed by beta-glucosidase: BN418_2066, BN418_3297; beta-glucosidase: BN418_0342, BN418_0421.
- Genistin => Genistein. Genistin + H2O <=> Genistein + beta-D-Glucose (R13052, EC 3.2.1.21). Catalysed by beta-glucosidase: BN418_2066, BN418_3297; beta-glucosidase: BN418_0342, BN418_0421.
- Isoquercitrin => Quercetin. Isoquercitrin + H2O <=> Quercetin + beta-D-Glucose (R13065, EC 3.2.1.21). Catalysed by beta-glucosidase: BN418_2066, BN418_3297; beta-glucosidase: BN418_0342, BN418_0421.
- Naringenin 7-O-beta-D-glucoside => Naringenin. Naringenin 7-O-beta-D-glucoside + H2O <=> Naringenin + beta-D-Glucose (R13081, EC 3.2.1.21). Catalysed by beta-glucosidase: BN418_2066, BN418_3297; beta-glucosidase: BN418_0342, BN418_0421.
